Gut microbiome atlas model msp_0586: One carbon pool by folate
Organism: [Clostridium] sp. CAG:343 (metagenomic species pangenome msp_0586)
13 reactions.
The model file names no subsystems; reactions are grouped by the subsystem or pathway that their identifiers have in BiGG, VMH, KEGG or MetaCyc, so a group may be only a fragment of its pathway.

reaction | equation | compartment | EC | gene rule | PMID
rxn00684: 5,6,7,8-Tetrahydrofolate:NAD+ oxidoreductase | NADH + H+ + Dihydrofolate => NAD + Tetrahydrofolate | cytosol | 1.5.1.3 | - | -
rxn00690: Formate:tetrahydrofolate ligase (ADP-forming) | ATP + Formate + Tetrahydrofolate => ADP + Phosphate + 10-Formyltetrahydrofolate | cytosol | 3.5.4.9, 6.3.4.3 | - | -
rxn01211: 5,10-Methenyltetrahydrofolate 5-hydrolase(decyclizing) | H2O + 5-10-Methenyltetrahydrofolate <=> H+ + 10-Formyltetrahydrofolate | cytosol | 3.5.4.9, 6.3.4.3 | - | -
rxn06538: 10-Formyltetrahydrofolate:L-methionyl-tRNA N-formyltransferase | 10-Formyltetrahydrofolate + L-Methionyl-tRNA => H+ + Tetrahydrofolate + N-Formylmethionyl-tRNA | cytosol | 2.1.2.9 | - | -
rxn12649: dihydrofolate reductase | 2 NADP + Tetrahydrofolate => 2 NADPH + 2 H+ + Folate | cytosol | 1.5.1.3 | - | -
rxn14120: 5,6,7,8-Tetrahydrofolate:NAD+ oxidoreductase | 2 NAD + Tetrahydrofolate <=> 2 NADH + 2 H+ + Folate | cytosol | 1.5.1.3 | - | -
rxn00686: 5,6,7,8-Tetrahydrofolate:NADP+ oxidoreductase | NADPH + H+ + Dihydrofolate => NADP + Tetrahydrofolate | cytosol | 1.5.1.3 | - | -
rxn00907: 5,10-methylenetetrahydrofolate:NADP+ oxidoreductase | NADP + 5-10-Methylenetetrahydrofolate <=> NADPH + 5-10-Methenyltetrahydrofolate | cytosol | 1.5.1.5 | - | -
rxn03005 | H2O + 5-10-Methenyltetrahydrofolate + GAR => 2 H+ + Tetrahydrofolate + N-Formyl-GAR | cytosol | 2.1.2.2 | - | -
rxn01601: Dihydrofolate:NAD+ oxidoreductase | NAD + Dihydrofolate => NADH + H+ + Folate | cytosol | 1.5.1.3 | - | -
rxn01602: Dihydrofolate:NADP+ oxidoreductase | NADP + Dihydrofolate => NADPH + H+ + Folate | cytosol | 1.5.1.3 | - | -
rxn02283: 5-Formyltetrahydrofolate:L-glutamate N-formiminotransferase | L-Glutamate + 5-Formyltetrahydrofolate => H+ + Tetrahydrofolate + N-Formyl-L-glutamate | cytosol | 2.1.2.5 | - | -
rxn04954: 5-methyltetrahydrofolate:NAD+ oxidoreductase | NADH + H+ + 5-10-Methylenetetrahydrofolate => NAD + 5-Methyltetrahydrofolate | cytosol | 1.5.1.20 | - | -